output_orthofinder_from_IAI1 (PaulineGHG/aucomana): 6-hydroxymethyl-dihydropterin diphosphate biosynthesis I
Organism: an organism or community that the file does not name
3 reactions and 4 genes.

1. GTP cyclohydrolase I (GTP-CYCLOHYDRO-I-RXN)
   GTP + H2O -> H+ + formate + 7,8-dihydroneopterin 3'-triphosphate  (cytosol)
   Genes: c2688

2. bifunctioal dihydroneopterin aldolase; dihydroneopterin triphosphate 2'-epimerase (H2NEOPTERINALDOL-RXN)
   D-erythro-7,8-dihydroneopterin -> 6-(hydroxymethyl)-7,8-dihydropterin + glycolaldehyde  (cytosol)
   Genes: (c3808) or (c2846)

3. 2-amino-4-hydroxy-6-hydroxymethyldihyropteridine pyrophosphokinase (H2PTERIDINEPYROPHOSPHOKIN-RXN)
   6-(hydroxymethyl)-7,8-dihydropterin + ATP -> H+ + (7,8-dihydropterin-6-yl)methyl diphosphate + AMP  (cytosol)
   Genes: c0175